L-tryptophan degradation V (side chain pathway) in an organism or community that the file does not name
Subsystem of filtered-Reactions.tbl (DriesClose/Validation-PaRMMoSaHN), a genome-scale metabolic model of an organism or community that the file does not name. It holds 17 reactions and 8 genes.

- NAD + Ethanol ⇌ H+ + NADH + Acetaldehyde in the cytosol. Ethanol:NAD+ oxidoreductase (EC 1.1.1.1), encoded by BPNJPA_00800.
- NAD + Glycerol ⇌ H+ + NADH + D-Glyceraldehyde in the cytosol. Glycerol:NAD+ oxidoreductase (EC 1.1.1.1), encoded by BPNJPA_00280 or BPNJPA_00800 or BPNJPA_09320 or BPNJPA_12300.
- NAD + Retinol ⇌ H+ + NADH + Retinal in the cytosol. Retinol:NAD+ oxidoreductase (EC 1.1.1.1), encoded by BPNJPA_00800.
- H+ + NADH + Propanal ⇌ NAD + Optal in the cytosol. Propane-1,3-diol:NAD+ 1-oxidoreductase (EC 1.1.1.1), encoded by BPNJPA_00800 or BPNJPA_01710 or BPNJPA_01715 or BPNJPA_07535 or BPNJPA_14555.
- NAD + 2-phenylethanol ⇌ H+ + NADH + alpha-Tolualdehyde in the cytosol. Phenylethylalcohol:NAD+ oxidoreductase (EC 1.1.1.1), encoded by BPNJPA_00800.
- NAD + Tyrosol ⇌ H+ + NADH + 4-Hydroxyphenylacetaldehyde in the cytosol. 4-Hydroxyphenylethanol:NAD+ oxidoreductase (EC 1.1.1.1), encoded by BPNJPA_00800.
- NAD + 5beta-Cholestane-3alpha,7alpha,26-triol ⇌ H+ + NADH + 3alpha,7alpha-Dihydroxy-5beta-cholestan-26-al in the cytosol. rxn03282 (EC 1.1.1.1), encoded by BPNJPA_00800.
- NAD + 3,4-Dihydroxyphenylethyleneglycol ⇌ H+ + NADH + 3,4-Dihydroxymandelaldehyde in the cytosol. 3,4-Dihydroxyphenylethyleneglycol:NAD+ oxidoreductase (EC 1.1.1.1), encoded by BPNJPA_00800.
- NAD + Isoamyl alcohol ⇌ H+ + NADH + 3-Methylbutanal in the cytosol. 3-Methylbutanol:NAD(P) oxidoreductase (EC 1.1.1.1), encoded by BPNJPA_00800.
- NAD + 1-Naphthalenemethanol ⇌ H+ + NADH + 1-Naphthaldehyde in the cytosol. 1-hydroxymethylnaphthalene:NAD+ oxidoreductase (EC 1.1.1.1), encoded by BPNJPA_00800.
- NAD + (2-Naphthyl)methanol ⇌ H+ + NADH + 2-Naphthaldehyde in the cytosol. (2-naphthyl)methanol:NAD+ oxidoreductase (EC 1.1.1.1), encoded by BPNJPA_00800.
- H+ + NADH + Chloral hydrate → H2O + NAD + Trichloroethanol in the cytosol. Trichloroethanol:NAD+ oxidoreductase (EC 1.1.1.1), encoded by BPNJPA_00800.
- H+ + NADH + Aldophosphamide ⇌ NAD + Alcophosphamide in the cytosol. alcophosphamide:NAD+ oxidoreductase (EC 1.1.1.1), encoded by BPNJPA_00800.
- NAD + 2-Phenyl-1,3-propanediol monocarbamate ⇌ H+ + NADH + 3-Carbamoyl-2-phenylpropionaldehyde in the cytosol. 2-phenyl-1,3-propanediol monocarbamate:NAD+ oxidoreductase (EC 1.1.1.1), encoded by BPNJPA_00800.
- NAD + 4-Hydroxy-5-phenyltetrahydro-1,3-oxazin-2-one ⇌ H+ + NADH + 5-Phenyl-1,3-oxazinane-2,4-dione in the cytosol. 4-hydroxy-5-phenyltetrahydro-1,3-oxazin-2-one:NAD+ oxidoreductase (EC 1.1.1.1), encoded by BPNJPA_00800.
- NAD + trans-3-Chloro-2-propene-1-ol ⇌ H+ + NADH + 3-Chloroallyl aldehyde in the cytosol. trans-3-Chloro-2-propene-1-ol:NAD+ oxidoreductase (EC 1.1.1.1), encoded by BPNJPA_00800.
- NAD + cis-3-Chloro-2-propene-1-ol ⇌ H+ + NADH + cis-3-Chloroallyl aldehyde in the cytosol. cis-3-Chloro-2-propene-1-ol:NAD+ oxidoreductase (EC 1.1.1.1), encoded by BPNJPA_00800.

Genes: BPNJPA_00800, BPNJPA_00280, BPNJPA_09320, BPNJPA_12300, BPNJPA_01710, BPNJPA_01715, BPNJPA_07535, BPNJPA_14555